One subsystem of AGORA2 Salmonella enterica subsp enterica serovar Enteritidis str 77 2659, a genome-scale metabolic model of Salmonella enterica subsp enterica serovar Enteritidis str 77 2659, version 2.01: 127 reactions and 8 genes.

reaction | equation | compartment | EC | gene rule | PMID
10-methyl-trans-undec-2-enoyl-ACPNAD+ oxidoreductase (A-specific) | 10-methyl-trans-undec-2-enoyl-ACP + proton + Nicotinamide adenine dinucleotide - reduced -> 10-methyl-undecanoyl-ACP + Nicotinamide adenine dinucleotide | cytosol | 1.3.1.9 | SEEE2659_RS27740 | -
10-methyl-undecanoyl-ACPmalonyl-[acyl-carrier-protein] C-acyltransferase (decarboxylating) | 10-methyl-undecanoyl-ACP + proton + Malonyl-[acyl-carrier protein] -> 12-methyl-3-oxo-tridecanoyl-ACP + acyl carrier protein + Carbon dioxide | cytosol | 2.3.1.41 | SEEE2659_RS41735 and SEEE2659_RS41755 | -
12-methyl-3-oxo-tridecanoyl-ACPNADP+ oxidoreductase | 12-methyl-3-oxo-tridecanoyl-ACP + proton + Nicotinamide adenine dinucleotide phosphate - reduced <-> 12-methyl-3-hydroxy-tridecanoyl-ACP + Nicotinamide adenine dinucleotide phosphate | cytosol | 1.1.1.100 | SEEE2659_RS41745 | -
Fatty-acyl-ACP synthase (n-C14:0ACP), reversed | acyl carrier protein + Carbon dioxide + Water + Myristoyl-ACP (n-C14:0ACP) + 2 Nicotinamide adenine dinucleotide phosphate -> Dodecanoyl-ACP (n-C12:0ACP) + 3 proton + Malonyl-[acyl-carrier protein] + 2 Nicotinamide adenine dinucleotide phosphate - reduced | cytosol | - | - | -
3-oxoacyl-[acyl-carrier-protein] synthase (n-C14:0) | Dodecanoyl-ACP (n-C12:0ACP) + proton + Malonyl-[acyl-carrier protein] -> 3-Oxotetradecanoyl-[acyl-carrier protein] + acyl carrier protein + Carbon dioxide | cytosol | 2.3.1.41 | (SEEE2659_RS41735 and SEEE2659_RS41755) or SEEE2659_RS40220 | -
3-oxoacyl-[acyl-carrier-protein] reductase (n-C14:0) | 3-Oxotetradecanoyl-[acyl-carrier protein] + proton + Nicotinamide adenine dinucleotide phosphate - reduced <-> (R)-3-Hydroxytetradecanoyl-[acyl-carrier protein] + Nicotinamide adenine dinucleotide phosphate | cytosol | 1.1.1.100 | SEEE2659_RS41745 | -
3-hydroxyacyl-[acyl-carrier-protein] dehydratase (n-C14:0) | (R)-3-Hydroxytetradecanoyl-[acyl-carrier protein] -> Water + trans-Tetradec-2-enoyl-[acyl-carrier protein] | cytosol | 4.2.1.59 | - | -
enoyl-[acyl-carrier-protein] reductase (NADH) (n-C14:0) | proton + Nicotinamide adenine dinucleotide - reduced + trans-Tetradec-2-enoyl-[acyl-carrier protein] -> Myristoyl-ACP (n-C14:0ACP) + Nicotinamide adenine dinucleotide | cytosol | 1.3.1.9 | SEEE2659_RS27740 | -
3-oxoacyl-[acyl-carrier-protein] synthase (n-C16:0) | proton + Malonyl-[acyl-carrier protein] + Myristoyl-ACP (n-C14:0ACP) -> 3-Oxohexadecanoyl-[acyl-carrier protein] + acyl carrier protein + Carbon dioxide | cytosol | 2.3.1.41 | (SEEE2659_RS41735 and SEEE2659_RS41755) or SEEE2659_RS40220 | -
3-oxoacyl-[acyl-carrier-protein] reductase (n-C16:0) | 3-Oxohexadecanoyl-[acyl-carrier protein] + proton + Nicotinamide adenine dinucleotide phosphate - reduced <-> R-3-hydroxypalmitoyl-[acyl-carrier protein] + Nicotinamide adenine dinucleotide phosphate | cytosol | 1.1.1.100 | SEEE2659_RS41745 | -
3-hydroxyacyl-[acyl-carrier-protein] dehydratase (n-C16:0) | R-3-hydroxypalmitoyl-[acyl-carrier protein] -> Water + trans-Hexadec-2-enoyl-[acyl-carrier protein] | cytosol | 4.2.1.59 | - | -
enoyl-[acyl-carrier-protein] reductase (NADH) (n-C16:0) | proton + Nicotinamide adenine dinucleotide - reduced + trans-Hexadec-2-enoyl-[acyl-carrier protein] -> Nicotinamide adenine dinucleotide + Palmitoyl-ACP (n-C16:0ACP) | cytosol | 1.3.1.9 | SEEE2659_RS27740 | -
3-oxoacyl-[acyl-carrier-protein] synthase (n-C18:0) | proton + Malonyl-[acyl-carrier protein] + Palmitoyl-ACP (n-C16:0ACP) -> 3-Oxooctadecanoyl-[acyl-carrier protein] + acyl carrier protein + Carbon dioxide | cytosol | 2.3.1.41 | SEEE2659_RS41755 and SEEE2659_RS41735 | -
3-oxoacyl-[acyl-carrier-protein] reductase (n-C18:0) | 3-Oxooctadecanoyl-[acyl-carrier protein] + proton + Nicotinamide adenine dinucleotide phosphate - reduced <-> (R)-3-Hydroxyoctadecanoyl-[acyl-carrier protein] + Nicotinamide adenine dinucleotide phosphate | cytosol | 1.1.1.100 | SEEE2659_RS41745 | -
3-hydroxyacyl-[acyl-carrier-protein] dehydratase (n-C18:0) | (R)-3-Hydroxyoctadecanoyl-[acyl-carrier protein] -> Water + trans-octadec-2-enoyl-[acyl-carrier protein] | cytosol | 4.2.1.59 | - | -
enoyl-[acyl-carrier-protein] reductase (NADH) (n-C18:0) | proton + Nicotinamide adenine dinucleotide - reduced + trans-octadec-2-enoyl-[acyl-carrier protein] -> Nicotinamide adenine dinucleotide + Octadecanoyl-ACP (n-C18:0ACP) | cytosol | 1.3.1.9 | SEEE2659_RS27740 | -
3-oxoacyl-[acyl-carrier-protein] synthase (n-C10:0) | proton + Malonyl-[acyl-carrier protein] + Octanoyl-ACP (n-C8:0ACP) -> 3-Oxodecanoyl-[acyl-carrier protein] + acyl carrier protein + Carbon dioxide | cytosol | 2.3.1.41 | (SEEE2659_RS41755 and SEEE2659_RS41735) or SEEE2659_RS40220 | -
3-oxoacyl-[acyl-carrier-protein] reductase (n-C10:0) | 3-Oxodecanoyl-[acyl-carrier protein] + proton + Nicotinamide adenine dinucleotide phosphate - reduced <-> (R)-3-Hydroxydecanoyl-[acyl-carrier protein] + Nicotinamide adenine dinucleotide phosphate | cytosol | 1.1.1.100 | SEEE2659_RS41745 | -
3-hydroxyacyl-[acyl-carrier-protein] dehydratase (n-C10:0) | (R)-3-Hydroxydecanoyl-[acyl-carrier protein] -> Water + trans-Dec-2-enoyl-[acyl-carrier protein] | cytosol | 4.2.1.59 | - | -
enoyl-[acyl-carrier-protein] reductase (NADH) (n-C10:0) | proton + Nicotinamide adenine dinucleotide - reduced + trans-Dec-2-enoyl-[acyl-carrier protein] -> Decanoyl-ACP (n-C10:0ACP) + Nicotinamide adenine dinucleotide | cytosol | 1.3.1.9 | SEEE2659_RS27740 | -
3-oxoacyl-[acyl-carrier-protein] synthase (n-C12:0) | Decanoyl-ACP (n-C10:0ACP) + proton + Malonyl-[acyl-carrier protein] -> 3-Oxododecanoyl-[acyl-carrier protein] + acyl carrier protein + Carbon dioxide | cytosol | 2.3.1.41 | (SEEE2659_RS41735 and SEEE2659_RS41755) or SEEE2659_RS40220 | -
3-oxoacyl-[acyl-carrier-protein] reductase (n-C12:0) | 3-Oxododecanoyl-[acyl-carrier protein] + proton + Nicotinamide adenine dinucleotide phosphate - reduced <-> (R)-3-Hydroxydodecanoyl-[acyl-carrier protein] + Nicotinamide adenine dinucleotide phosphate | cytosol | 1.1.1.100 | SEEE2659_RS41745 | -
3-hydroxyacyl-[acyl-carrier-protein] dehydratase (n-C12:0) | (R)-3-Hydroxydodecanoyl-[acyl-carrier protein] -> Water + trans-Dodec-2-enoyl-[acyl-carrier protein] | cytosol | 4.2.1.59 | - | -
enoyl-[acyl-carrier-protein] reductase (NADH) (n-C12:0) | proton + Nicotinamide adenine dinucleotide - reduced + trans-Dodec-2-enoyl-[acyl-carrier protein] -> Dodecanoyl-ACP (n-C12:0ACP) + Nicotinamide adenine dinucleotide | cytosol | 1.3.1.9 | SEEE2659_RS27740 | -
10-methyl-dodecanoyl-ACPmalonyl-[acyl-carrier-protein] C-acyltransferase (decarboxylating) | 10-methyl-dodecanoyl-ACP + proton + Malonyl-[acyl-carrier protein] -> 12-methyl-3-oxo-tetra-decanoyl-ACP + acyl carrier protein + Carbon dioxide | cytosol | 2.3.1.41 | SEEE2659_RS41755 and SEEE2659_RS41735 | -
12-methyl-3-oxo-tetra-decanoyl-ACPNADP+ oxidoreductase | 12-methyl-3-oxo-tetra-decanoyl-ACP + proton + Nicotinamide adenine dinucleotide phosphate - reduced <-> 12-methyl-3-hydroxy-tetra-decanoyl-ACP + Nicotinamide adenine dinucleotide phosphate | cytosol | 1.1.1.100 | SEEE2659_RS41745 | -
12-methyl-3-hydroxy-tetra-decanoyl-ACP hydro-lyase | 12-methyl-3-hydroxy-tetra-decanoyl-ACP -> 12-methyl-trans-tetra-dec-2-enoyl-ACP + Water | cytosol | 4.2.1.59 | - | -
12-methyl-trans-tetra-dec-2-enoyl-ACPNAD+ oxidoreductase (A-specific) | 12-methyl-trans-tetra-dec-2-enoyl-ACP + proton + Nicotinamide adenine dinucleotide - reduced -> 12-methyl-tetra-decanoyl-ACP + Nicotinamide adenine dinucleotide | cytosol | 1.3.1.9 | SEEE2659_RS27740 | -
12-methyl-tetra-decanoyl-ACPmalonyl-[acyl-carrier-protein] C-acyltransferase (decarboxylating) | 12-methyl-tetra-decanoyl-ACP + proton + Malonyl-[acyl-carrier protein] -> 14-methyl-3-oxo-hexa-decanoyl-ACP + acyl carrier protein + Carbon dioxide | cytosol | 2.3.1.41 | SEEE2659_RS41735 and SEEE2659_RS41755 | -
14-methyl-3-oxo-hexa-decanoyl-ACPNADP+ oxidoreductase | 14-methyl-3-oxo-hexa-decanoyl-ACP + proton + Nicotinamide adenine dinucleotide phosphate - reduced <-> 14-methyl-3-hydroxy-hexa-decanoyl-ACP + Nicotinamide adenine dinucleotide phosphate | cytosol | 1.1.1.100 | SEEE2659_RS41745 | -
14-methyl-3-hydroxy-hexa-decanoyl-ACP hydro-lyase | 14-methyl-3-hydroxy-hexa-decanoyl-ACP -> 14-methyl-trans-hexa-dec-2-enoyl-ACP + Water | cytosol | 4.2.1.59 | - | -
14-methyl-trans-hexa-dec-2-enoyl-ACPNAD+ oxidoreductase (A-specific) | 14-methyl-trans-hexa-dec-2-enoyl-ACP + proton + Nicotinamide adenine dinucleotide - reduced -> 14-methyl-hexa-decanoyl-ACP + Nicotinamide adenine dinucleotide | cytosol | 1.3.1.9 | SEEE2659_RS27740 | -
11-methyl-dodecanoyl-ACPmalonyl-[acyl-carrier-protein] C-acyltransferase (decarboxylating) | 11-methyl-dodecanoyl-ACP + proton + Malonyl-[acyl-carrier protein] -> 13-methyl-3-oxo-tetra-decanoyl-ACP + acyl carrier protein + Carbon dioxide | cytosol | 2.3.1.41 | SEEE2659_RS41755 and SEEE2659_RS41735 | -
13-methyl-3-oxo-tetra-decanoyl-ACPNADP+ oxidoreductase | 13-methyl-3-oxo-tetra-decanoyl-ACP + proton + Nicotinamide adenine dinucleotide phosphate - reduced <-> 13-methyl-3-hydroxy-tetra-decanoyl-ACP + Nicotinamide adenine dinucleotide phosphate | cytosol | 1.1.1.100 | SEEE2659_RS41745 | -
13-methyl-3-hydroxy-tetra-decanoyl-ACP hydro-lyase | 13-methyl-3-hydroxy-tetra-decanoyl-ACP -> 13-methyl-trans-tetra-dec-2-enoyl-ACP + Water | cytosol | 4.2.1.59 | - | -
13-methyl-trans-tetra-dec-2-enoyl-ACPNAD+ oxidoreductase (A-specific) | 13-methyl-trans-tetra-dec-2-enoyl-ACP + proton + Nicotinamide adenine dinucleotide - reduced -> 13-methyl-tetra-decanoyl-ACP + Nicotinamide adenine dinucleotide | cytosol | 1.3.1.9 | SEEE2659_RS27740 | -
13-methyl-tetra-decanoyl-ACPmalonyl-[acyl-carrier-protein] C-acyltransferase (decarboxylating) | 13-methyl-tetra-decanoyl-ACP + proton + Malonyl-[acyl-carrier protein] -> 15-methyl-3-oxo-hexa-decanoyl-ACP + acyl carrier protein + Carbon dioxide | cytosol | 2.3.1.41 | SEEE2659_RS41755 and SEEE2659_RS41735 | -
15-methyl-3-oxo-hexa-decanoyl-ACPNADP+ oxidoreductase | 15-methyl-3-oxo-hexa-decanoyl-ACP + proton + Nicotinamide adenine dinucleotide phosphate - reduced <-> 15-methyl-3-hydroxy-hexa-decanoyl-ACP + Nicotinamide adenine dinucleotide phosphate | cytosol | 1.1.1.100 | SEEE2659_RS41745 | -
15-methyl-3-hydroxy-hexa-decanoyl-ACP hydro-lyase | 15-methyl-3-hydroxy-hexa-decanoyl-ACP -> 15-methyl-trans-hexa-dec-2-enoyl-ACP + Water | cytosol | 4.2.1.59 | - | -
15-methyl-trans-hexa-dec-2-enoyl-ACPNAD+ oxidoreductase (A-specific) | 15-methyl-trans-hexa-dec-2-enoyl-ACP + proton + Nicotinamide adenine dinucleotide - reduced -> 15-methyl-hexa-decanoyl-ACP + Nicotinamide adenine dinucleotide | cytosol | 1.3.1.9 | SEEE2659_RS27740 | -
12-methyl-tridecanoyl-ACPmalonyl-[acyl-carrier-protein] C-acyltransferase (decarboxylating) | 12-methyl-tridecanoyl-ACP + proton + Malonyl-[acyl-carrier protein] -> 14-methyl-3-oxo-pentadecanoyl-ACP + acyl carrier protein + Carbon dioxide | cytosol | 2.3.1.41 | SEEE2659_RS41735 and SEEE2659_RS41755 | -
14-methyl-3-oxo-pentadecanoyl-ACPNADP+ oxidoreductase | 14-methyl-3-oxo-pentadecanoyl-ACP + proton + Nicotinamide adenine dinucleotide phosphate - reduced <-> 14-methyl-3-hydroxy-pentadecanoyl-ACP + Nicotinamide adenine dinucleotide phosphate | cytosol | 1.1.1.100 | SEEE2659_RS41745 | -
2-methylpropionyl-ACPmalonyl-[acyl-carrier-protein] C-acyltransferase (decarboxylating) | 2-methylpropionyl-ACP,isobutyryl-ACP + proton + Malonyl-[acyl-carrier protein] -> 4-methyl-3-oxo-pentanoyl-ACP + acyl carrier protein + Carbon dioxide | cytosol | 2.3.1.41 | SEEE2659_RS41735 and SEEE2659_RS41755 | -
4-methyl-3-oxo-pentanoyl-ACPNADP+ oxidoreductase | 4-methyl-3-oxo-pentanoyl-ACP + proton + Nicotinamide adenine dinucleotide phosphate - reduced <-> 4-methyl-3-hydroxy-pentanoyl-ACP + Nicotinamide adenine dinucleotide phosphate | cytosol | 1.1.1.100 | SEEE2659_RS41745 | -
3-methylbutanoyl-ACPmalonyl-[acyl-carrier-protein] C-acyltransferase (decarboxylating) | 3-methylbutanoyl-ACP,isovaleryl-ACP + proton + Malonyl-[acyl-carrier protein] -> 5-methyl-3-oxo-hexanoyl-ACP + acyl carrier protein + Carbon dioxide | cytosol | 2.3.1.41 | SEEE2659_RS41735 and SEEE2659_RS41755 | -
5-methyl-3-oxo-hexanoyl-ACPNADP+ oxidoreductase | 5-methyl-3-oxo-hexanoyl-ACP + proton + Nicotinamide adenine dinucleotide phosphate - reduced <-> 5-methyl-3-hydroxy-hexanoyl-ACP + Nicotinamide adenine dinucleotide phosphate | cytosol | 1.1.1.100 | SEEE2659_RS41745 | -
5-methyl-3-hydroxy-hexanoyl-ACP hydro-lyase | 5-methyl-3-hydroxy-hexanoyl-ACP -> 5-methyl-trans-hex-2-enoyl-ACP + Water | cytosol | 4.2.1.59 | - | -
5-methyl-trans-hex-2-enoyl-ACPNAD+ oxidoreductase (A-specific) | 5-methyl-trans-hex-2-enoyl-ACP + proton + Nicotinamide adenine dinucleotide - reduced -> 5-methyl-hexanoyl-ACP + Nicotinamide adenine dinucleotide | cytosol | 1.3.1.9 | SEEE2659_RS27740 | -
5-methyl-hexanoyl-ACPmalonyl-[acyl-carrier-protein] C-acyltransferase (decarboxylating) | 5-methyl-hexanoyl-ACP + proton + Malonyl-[acyl-carrier protein] -> 7-methyl-3-oxo-octanoyl-ACP + acyl carrier protein + Carbon dioxide | cytosol | 2.3.1.41 | SEEE2659_RS41755 and SEEE2659_RS41735 | -
7-methyl-3-oxo-octanoyl-ACPNADP+ oxidoreductase | 7-methyl-3-oxo-octanoyl-ACP + proton + Nicotinamide adenine dinucleotide phosphate - reduced <-> 7-methyl-3-hydroxy-octanoyl-ACP + Nicotinamide adenine dinucleotide phosphate | cytosol | 1.1.1.100 | SEEE2659_RS41745 | -
7-methyl-3-hydroxy-octanoyl-ACP hydro-lyase | 7-methyl-3-hydroxy-octanoyl-ACP -> 7-methyl-trans-oct-2-enoyl-ACP + Water | cytosol | 4.2.1.59 | - | -
7-methyl-trans-oct-2-enoyl-ACPNAD+ oxidoreductase (A-specific) | 7-methyl-trans-oct-2-enoyl-ACP + proton + Nicotinamide adenine dinucleotide - reduced -> 7-methyl-octanoyl-ACP + Nicotinamide adenine dinucleotide | cytosol | 1.3.1.9 | SEEE2659_RS27740 | -
7-methyl-octanoyl-ACPmalonyl-[acyl-carrier-protein] C-acyltransferase (decarboxylating) | 7-methyl-octanoyl-ACP + proton + Malonyl-[acyl-carrier protein] -> 9-methyl-3-oxo-decanoyl-ACP + acyl carrier protein + Carbon dioxide | cytosol | 2.3.1.41 | SEEE2659_RS41735 and SEEE2659_RS41755 | -
9-methyl-3-oxo-decanoyl-ACPNADP+ oxidoreductase | 9-methyl-3-oxo-decanoyl-ACP + proton + Nicotinamide adenine dinucleotide phosphate - reduced <-> 9-methyl-3-hydroxy-decanoyl-ACP + Nicotinamide adenine dinucleotide phosphate | cytosol | 1.1.1.100 | SEEE2659_RS41745 | -
9-methyl-3-hydroxy-decanoyl-ACP hydro-lyase | 9-methyl-3-hydroxy-decanoyl-ACP -> 9-methyl-trans-dec-2-enoyl-ACP + Water | cytosol | 4.2.1.59 | - | -
9-methyl-trans-dec-2-enoyl-ACPNAD+ oxidoreductase (A-specific) | 9-methyl-trans-dec-2-enoyl-ACP + proton + Nicotinamide adenine dinucleotide - reduced -> 9-methyl-decanoyl-ACP + Nicotinamide adenine dinucleotide | cytosol | 1.3.1.9 | SEEE2659_RS27740 | -
9-methyl-decanoyl-ACPmalonyl-[acyl-carrier-protein] C-acyltransferase (decarboxylating) | 9-methyl-decanoyl-ACP + proton + Malonyl-[acyl-carrier protein] -> 11-methyl-3-oxo-dodecanoyl-ACP + acyl carrier protein + Carbon dioxide | cytosol | 2.3.1.41 | SEEE2659_RS41755 and SEEE2659_RS41735 | -
11-methyl-3-oxo-dodecanoyl-ACPNADP+ oxidoreductase | 11-methyl-3-oxo-dodecanoyl-ACP + proton + Nicotinamide adenine dinucleotide phosphate - reduced <-> 11-methyl-3-hydroxy-dodecanoyl-ACP + Nicotinamide adenine dinucleotide phosphate | cytosol | 1.1.1.100 | SEEE2659_RS41745 | -
11-methyl-3-hydroxy-dodecanoyl-ACP hydro-lyase | 11-methyl-3-hydroxy-dodecanoyl-ACP -> 11-methyl-trans-dodec-2-enoyl-ACP + Water | cytosol | 4.2.1.59 | - | -
11-methyl-trans-dodec-2-enoyl-ACPNAD+ oxidoreductase (A-specific) | 11-methyl-trans-dodec-2-enoyl-ACP + proton + Nicotinamide adenine dinucleotide - reduced -> 11-methyl-dodecanoyl-ACP + Nicotinamide adenine dinucleotide | cytosol | 1.3.1.9 | SEEE2659_RS27740 | -
4-methyl-3-oxo-hexanoyl-ACPmalonyl-[acyl-carrier-protein] C-acyltransferase (decarboxylating) | 2-methylbutanoyl-ACP,2-methylbutyryl-ACP + proton + Malonyl-[acyl-carrier protein] -> 4-methyl-3-oxo-hexanoyl-ACP + acyl carrier protein + Carbon dioxide | cytosol | 2.3.1.41 | SEEE2659_RS41755 and SEEE2659_RS41735 | -
4-methyl-3-oxo-hexanoyl-ACPNADP+ oxidoreductase | 4-methyl-3-oxo-hexanoyl-ACP + proton + Nicotinamide adenine dinucleotide phosphate - reduced <-> 4-methyl-3-hydroxy-hexanoyl-ACP + Nicotinamide adenine dinucleotide phosphate | cytosol | 1.1.1.100 | SEEE2659_RS41745 | -
4-methyl-3-hydroxy-hexanoyl-ACP hydro-lyase | 4-methyl-3-hydroxy-hexanoyl-ACP -> 4-methyl-trans-hex-2-enoyl-ACP + Water | cytosol | 4.2.1.59 | - | -
4-methyl-trans-hex-2-enoyl-ACPNAD+ oxidoreductase (A-specific) | 4-methyl-trans-hex-2-enoyl-ACP + proton + Nicotinamide adenine dinucleotide - reduced -> 4-methyl-hexanoyl-ACP + Nicotinamide adenine dinucleotide | cytosol | 1.3.1.9 | SEEE2659_RS27740 | -
4-methyl-hexanoyl-ACPmalonyl-[acyl-carrier-protein] C-acyltransferase (decarboxylating) | 4-methyl-hexanoyl-ACP + proton + Malonyl-[acyl-carrier protein] -> 6-methyl-3-oxo-octanoyl-ACP + acyl carrier protein + Carbon dioxide | cytosol | 2.3.1.41 | SEEE2659_RS41755 and SEEE2659_RS41735 | -
6-methyl-3-oxo-octanoyl-ACPNADP+ oxidoreductase | 6-methyl-3-oxo-octanoyl-ACP + proton + Nicotinamide adenine dinucleotide phosphate - reduced <-> 6-methyl-3-hydroxy-octanoyl-ACP + Nicotinamide adenine dinucleotide phosphate | cytosol | 1.1.1.100 | SEEE2659_RS41745 | -
6-methyl-3-hydroxy-octanoyl-ACP hydro-lyase | 6-methyl-3-hydroxy-octanoyl-ACP -> 6-methyl-trans-oct-2-enoyl-ACP + Water | cytosol | 4.2.1.59 | - | -
6-methyl-trans-oct-2-enoyl-ACPNAD+ oxidoreductase (A-specific) | 6-methyl-trans-oct-2-enoyl-ACP + proton + Nicotinamide adenine dinucleotide - reduced -> 6-methyl-octanoyl-ACP + Nicotinamide adenine dinucleotide | cytosol | 1.3.1.9 | SEEE2659_RS27740 | -
6-methyl-octanoyl-ACPmalonyl-[acyl-carrier-protein] C-acyltransferase (decarboxylating) | 6-methyl-octanoyl-ACP + proton + Malonyl-[acyl-carrier protein] -> 8-methyl-3-oxo-decanoyl-ACP + acyl carrier protein + Carbon dioxide | cytosol | 2.3.1.41 | SEEE2659_RS41755 and SEEE2659_RS41735 | -
8-methyl-3-oxo-decanoyl-ACPNADP+ oxidoreductase | 8-methyl-3-oxo-decanoyl-ACP + proton + Nicotinamide adenine dinucleotide phosphate - reduced <-> 8-methyl-3-hydroxy-decanoyl-ACP + Nicotinamide adenine dinucleotide phosphate | cytosol | 1.1.1.100 | SEEE2659_RS41745 | -
8-methyl-3-hydroxy-decanoyl-ACP hydro-lyase | 8-methyl-3-hydroxy-decanoyl-ACP -> 8-methyl-trans-dec-2-enoyl-ACP + Water | cytosol | 4.2.1.59 | - | -
8-methyl-trans-dec-2-enoyl-ACPNAD+ oxidoreductase (A-specific) | 8-methyl-trans-dec-2-enoyl-ACP + proton + Nicotinamide adenine dinucleotide - reduced -> 8-methyl-decanoyl-ACP + Nicotinamide adenine dinucleotide | cytosol | 1.3.1.9 | SEEE2659_RS27740 | -
8-methyl-decanoyl-ACPmalonyl-[acyl-carrier-protein] C-acyltransferase (decarboxylating) | 8-methyl-decanoyl-ACP + proton + Malonyl-[acyl-carrier protein] -> 10-methyl-3-oxo-dodecanoyl-ACP + acyl carrier protein + Carbon dioxide | cytosol | 2.3.1.41 | SEEE2659_RS41735 and SEEE2659_RS41755 | -
10-methyl-3-oxo-dodecanoyl-ACPNADP+ oxidoreductase | 10-methyl-3-oxo-dodecanoyl-ACP + proton + Nicotinamide adenine dinucleotide phosphate - reduced <-> 10-methyl-3-hydroxy-dodecanoyl-ACP + Nicotinamide adenine dinucleotide phosphate | cytosol | 1.1.1.100 | SEEE2659_RS41745 | -
10-methyl-3-hydroxy-dodecanoyl-ACP hydro-lyase | 10-methyl-3-hydroxy-dodecanoyl-ACP -> 10-methyl-trans-dodec-2-enoyl-ACP + Water | cytosol | 4.2.1.59 | - | -
10-methyl-trans-dodec-2-enoyl-ACPNAD+ oxidoreductase (A-specific) | 10-methyl-trans-dodec-2-enoyl-ACP + proton + Nicotinamide adenine dinucleotide - reduced -> 10-methyl-dodecanoyl-ACP + Nicotinamide adenine dinucleotide | cytosol | 1.3.1.9 | SEEE2659_RS27740 | -
4-methyl-pentanoyl-ACPmalonyl-[acyl-carrier-protein] C-acyltransferase (decarboxylating) | 4-methyl-pentanoyl-ACP + proton + Malonyl-[acyl-carrier protein] -> 6-methyl-3-oxo-heptanoyl-ACP + acyl carrier protein + Carbon dioxide | cytosol | 2.3.1.41 | SEEE2659_RS41755 and SEEE2659_RS41735 | -
6-methyl-3-oxo-heptanoyl-ACPNADP+ oxidoreductase | 6-methyl-3-oxo-heptanoyl-ACP + proton + Nicotinamide adenine dinucleotide phosphate - reduced <-> 6-methyl-3-hydroxy-heptanoyl-ACP + Nicotinamide adenine dinucleotide phosphate | cytosol | 1.1.1.100 | SEEE2659_RS41745 | -
3-oxoacyl-[acyl-carrier-protein] synthase (n-C6:0) | Butyryl-ACP (n-C4:0ACP) + proton + Malonyl-[acyl-carrier protein] -> 3-Oxohexanoyl-[acyl-carrier protein] + acyl carrier protein + Carbon dioxide | cytosol | 2.3.1.41 | (SEEE2659_RS41755 and SEEE2659_RS41735) or SEEE2659_RS40220 | -
3-oxoacyl-[acyl-carrier-protein] reductase (n-C6:0) | 3-Oxohexanoyl-[acyl-carrier protein] + proton + Nicotinamide adenine dinucleotide phosphate - reduced <-> (R)-3-Hydroxyhexanoyl-[acyl-carrier protein] + Nicotinamide adenine dinucleotide phosphate | cytosol | 1.1.1.100 | SEEE2659_RS41745 | -
3-hydroxyacyl-[acyl-carrier-protein] dehydratase (n-C6:0) | (R)-3-Hydroxyhexanoyl-[acyl-carrier protein] -> Water + trans-Hex-2-enoyl-[acyl-carrier protein] | cytosol | 4.2.1.59 | - | -
enoyl-[acyl-carrier-protein] reductase (NADH) (n-C6:0) | proton + Nicotinamide adenine dinucleotide - reduced + trans-Hex-2-enoyl-[acyl-carrier protein] -> Hexanoyl-ACP (n-C6:0ACP) + Nicotinamide adenine dinucleotide | cytosol | 1.3.1.9 | SEEE2659_RS27740 | -
3-oxoacyl-[acyl-carrier-protein] synthase (n-C8:0) | proton + Hexanoyl-ACP (n-C6:0ACP) + Malonyl-[acyl-carrier protein] -> 3-Oxooctanoyl-[acyl-carrier protein] + acyl carrier protein + Carbon dioxide | cytosol | 2.3.1.41 | (SEEE2659_RS41735 and SEEE2659_RS41755) or SEEE2659_RS40220 | -
3-oxoacyl-[acyl-carrier-protein] reductase (n-C8:0) | 3-Oxooctanoyl-[acyl-carrier protein] + proton + Nicotinamide adenine dinucleotide phosphate - reduced <-> (R)-3-Hydroxyoctanoyl-[acyl-carrier protein] + Nicotinamide adenine dinucleotide phosphate | cytosol | 1.1.1.100 | SEEE2659_RS41745 | -
3-hydroxyacyl-[acyl-carrier-protein] dehydratase (n-C8:0) | (R)-3-Hydroxyoctanoyl-[acyl-carrier protein] -> Water + trans-Oct-2-enoyl-[acyl-carrier protein] | cytosol | 4.2.1.59 | - | -
enoyl-[acyl-carrier-protein] reductase (NADH) (n-C8:0) | proton + Nicotinamide adenine dinucleotide - reduced + trans-Oct-2-enoyl-[acyl-carrier protein] -> Nicotinamide adenine dinucleotide + Octanoyl-ACP (n-C8:0ACP) | cytosol | 1.3.1.9 | SEEE2659_RS27740 | -
6-methyl-heptanoyl-ACPmalonyl-[acyl-carrier-protein] C-acyltransferase (decarboxylating) | 6-methyl-heptanoyl-ACP + proton + Malonyl-[acyl-carrier protein] -> 8-methyl-3-oxo-nonanoyl-ACP + acyl carrier protein + Carbon dioxide | cytosol | 2.3.1.41 | SEEE2659_RS41755 and SEEE2659_RS41735 | -
8-methyl-3-oxo-nonanoyl-ACPNADP+ oxidoreductase | 8-methyl-3-oxo-nonanoyl-ACP + proton + Nicotinamide adenine dinucleotide phosphate - reduced <-> 8-methyl-3-hydroxy-nonanoyl-ACP + Nicotinamide adenine dinucleotide phosphate | cytosol | 1.1.1.100 | SEEE2659_RS41745 | -
8-methyl-nonanoyl-ACPmalonyl-[acyl-carrier-protein] C-acyltransferase (decarboxylating) | 8-methyl-nonanoyl-ACP + proton + Malonyl-[acyl-carrier protein] -> 10-methyl-3-oxo-undecanoyl-ACP + acyl carrier protein + Carbon dioxide | cytosol | 2.3.1.41 | SEEE2659_RS41755 and SEEE2659_RS41735 | -
10-methyl-3-oxo-undecanoyl-ACPNADP+ oxidoreductase | 10-methyl-3-oxo-undecanoyl-ACP + proton + Nicotinamide adenine dinucleotide phosphate - reduced <-> 10-methyl-3-hydroxy-undecanoyl-ACP + Nicotinamide adenine dinucleotide phosphate | cytosol | 1.1.1.100 | SEEE2659_RS41745 | -
beta-ketoacyl-ACP synthase | Acetyl-ACP + proton + Malonyl-[acyl-carrier protein] -> acyl carrier protein + Acetoacetyl-ACP + Carbon dioxide | cytosol | 2.3.1.41 | (SEEE2659_RS41755 and SEEE2659_RS41735) or SEEE2659_RS40220 | -
3-oxoacyl-[acyl-carrier-protein] reductase (n-C4:0) | Acetoacetyl-ACP + proton + Nicotinamide adenine dinucleotide phosphate - reduced <-> (3R)-3-Hydroxyacyl-[acyl-carrier protein] + Nicotinamide adenine dinucleotide phosphate | cytosol | 1.1.1.100 | SEEE2659_RS41745 | -
3-hydroxyacyl-[acyl-carrier-protein] dehydratase (n-C4:0) | (3R)-3-Hydroxyacyl-[acyl-carrier protein] -> But-2-enoyl-[acyl-carrier protein] + Water | cytosol | 4.2.1.59 | - | -
enoyl-[acyl-carrier-protein] reductase (NADH) (n-C4:0) | But-2-enoyl-[acyl-carrier protein] + proton + Nicotinamide adenine dinucleotide - reduced -> Butyryl-ACP (n-C4:0ACP) + Nicotinamide adenine dinucleotide | cytosol | 1.3.1.9 | SEEE2659_RS27740 | -
12-methyl-trans-tridec-2-enoyl-ACPNAD+ oxidoreductase (A-specific) | 12-methyl-trans-tridec-2-enoyl-ACP + proton + Nicotinamide adenine dinucleotide - reduced -> 12-methyl-tridecanoyl-ACP + Nicotinamide adenine dinucleotide | cytosol | 1.3.1.9 | SEEE2659_RS27740 | -
14-methyl-trans-pentadec-2-enoyl-ACPNAD+ oxidoreductase (A-specific) | 14-methyl-trans-pentadec-2-enoyl-ACP + proton + Nicotinamide adenine dinucleotide - reduced -> 14-methyl-pentadecanoyl-ACP + Nicotinamide adenine dinucleotide | cytosol | 1.3.1.9 | SEEE2659_RS27740 | -
4-methyl-trans-pent-2-enoyl-ACPNAD+ oxidoreductase (A-specific) | 4-methyl-trans-pent-2-enoyl-ACP + proton + Nicotinamide adenine dinucleotide - reduced -> 4-methyl-pentanoyl-ACP + Nicotinamide adenine dinucleotide | cytosol | 1.3.1.9 | SEEE2659_RS27740 | -
6-methyl-trans-hept-2-enoyl-ACPNAD+ oxidoreductase (A-specific) | 6-methyl-trans-hept-2-enoyl-ACP + proton + Nicotinamide adenine dinucleotide - reduced -> 6-methyl-heptanoyl-ACP + Nicotinamide adenine dinucleotide | cytosol | 1.3.1.9 | SEEE2659_RS27740 | -
8-methyl-trans-non-2-enoyl-ACPNAD+ oxidoreductase (A-specific) | 8-methyl-trans-non-2-enoyl-ACP + proton + Nicotinamide adenine dinucleotide - reduced -> 8-methyl-nonanoyl-ACP + Nicotinamide adenine dinucleotide | cytosol | 1.3.1.9 | SEEE2659_RS27740 | -
3-hydroxyacyl-CoA dehydratase (3-hydroxyisobutyryl-CoA) | 2-Methylprop-2-enoyl-CoA + Water -> (S)-3-Hydroxyisobutyryl-CoA | cytosol | 4.2.1.17 | SEEE2659_RS37675 or SEEE2659_RS40270 | -
2-Methylprop-2-enoyl-CoA (2-Methylbut-2-enoyl-CoA) | 2-methylcrotonoyl-CoA(4-) + Water <-> (2S,3S)-3-hydroxy-2-methylbutanoyl-CoA(4-) | cytosol | 4.2.1.17 | SEEE2659_RS37675 or SEEE2659_RS40270 | -
3-hydroxyacyl-CoA dehydrogenase (2-Methylacetoacetyl-CoA) | (2S,3S)-3-hydroxy-2-methylbutanoyl-CoA(4-) + Nicotinamide adenine dinucleotide <-> 2-methylacetoacetyl-CoA(4-) + proton + Nicotinamide adenine dinucleotide - reduced | cytosol | 1.1.1.35 | (SEEE2659_RS37675 or SEEE2659_RS40270) and unknown gene | -
Fatty-Acid- Coenzyme A Ligase (Tetradecanoate) | ATP + Coenzyme A + tetradecanoate (n-C14:0) -> AMP + Diphosphate + Tetradecanoyl-CoA (n-C14:0CoA) | cytosol | 6.2.1.3 | SEEE2659_RS32075 | -
C160 Fatty Acid Activation | ATP + Coenzyme A + Hexadecanoate (n-C16:0) -> AMP + Palmitoyl-CoA (n-C16:0CoA) + Diphosphate | cytosol | 6.2.1.3 | SEEE2659_RS32075 | -
Fatty-Acid- Coenzyme A Ligase (Hexadecenoate) | ATP + Coenzyme A + Hexadecenoate (n-C16:1) <-> AMP + Hexadecenoyl-CoA (n-C16:1CoA) + Diphosphate | cytosol | - | SEEE2659_RS32075 | -
C180 Fatty Acid Activation | ATP + Coenzyme A + octadecanoate (n-C18:0) -> AMP + Diphosphate + Stearoyl-CoA (n-C18:0CoA) | cytosol | 6.2.1.3 | SEEE2659_RS32075 | -
C181 Fatty Acid Activation | ATP + Coenzyme A + octadecenoate (n-C18:1) -> AMP + Octadecenoyl-CoA (n-C18:1CoA) + Diphosphate | cytosol | 6.2.1.3 | SEEE2659_RS32075 | -
fatty-acid--CoA ligase (ANTEISO15) | ATP + Coenzyme A + Fatty acid (Anteiso-C15:0) <-> fa4coa,Anteiso-C15:0 CoA Anteisopentadecanoyl-CoA + AMP + Diphosphate | cytosol | 6.2.1.3 | SEEE2659_RS32075 | -
fatty-acid--CoA ligase (ANTEISO17) | ATP + Coenzyme A + Fatty acid (Anteiso-C17:0) <-> fa12coa,Anteiso-C17:0 CoA Anteisoheptadecanoyl-CoA + AMP + Diphosphate | cytosol | 6.2.1.3 | SEEE2659_RS32075 | -
fatty-acid--CoA ligase (ISO14) | ATP + Coenzyme A + Fatty acid (Iso-C14:0) <-> AMP + fa1coa,Iso-C14:0 CoA Isotetradecanoyl-CoA + Diphosphate | cytosol | 6.2.1.3 | SEEE2659_RS32075 | -
fatty-acid--CoA ligase (ISO15) | ATP + Coenzyme A + Fatty acid (Iso-C15:0) <-> AMP + fa3coa,Iso-C15:0 CoA Isopentadecanoyl-CoA + Diphosphate | cytosol | 6.2.1.3 | SEEE2659_RS32075 | -
fatty-acid--CoA ligase (ISO16) | ATP + Coenzyme A + Fatty acid (iso-C16:0) <-> AMP + fa6coa,Iso-C16:0 CoA Isohexadecanoyl-CoA + Diphosphate | cytosol | 6.2.1.3 | SEEE2659_RS32075 | -
fatty-acid--CoA ligase (ISO17) | ATP + Coenzyme A + Fatty acid (Iso-C17:0) <-> AMP + fa11coa, Iso-C17:0 CoA Isoheptadecanoyl-CoA + Diphosphate | cytosol | 6.2.1.3 | SEEE2659_RS32075 | -
3-hydroxyacyl-CoA dehydrogenase (acetoacetyl-CoA) | Acetoacetyl-CoA + proton + Nicotinamide adenine dinucleotide - reduced <-> (S)-3-hydroxybutanoyl-CoA(4-) + Nicotinamide adenine dinucleotide | cytosol | 1.1.1.35 | (SEEE2659_RS40270 or SEEE2659_RS37675) and unknown gene | -
3-hydroxyacyl-CoA dehydratase (3-hydroxybutanoyl-CoA) | (S)-3-hydroxybutanoyl-CoA(4-) <-> crotonoyl-CoA(4-) + Water | cytosol | 4.2.1.17 | SEEE2659_RS40270 or SEEE2659_RS37675 | -
3-hydroxyacyl-CoA dehydrogenase (3-oxohexanoyl-CoA) | 3-Oxohexanoyl-CoA + proton + Nicotinamide adenine dinucleotide - reduced <-> (S)-3-Hydroxyhexanoyl-CoA + Nicotinamide adenine dinucleotide | cytosol | 1.1.1.35 | unknown gene and (SEEE2659_RS40270 or SEEE2659_RS37675) | -
3-hydroxyacyl-CoA dehydrogenase (3-oxooctanoyl-CoA) | 3-Oxooctanoyl-CoA + proton + Nicotinamide adenine dinucleotide - reduced <-> (S)-3-Hydroxyoctanoyl-CoA + Nicotinamide adenine dinucleotide | cytosol | 1.1.1.35 | (SEEE2659_RS40270 or SEEE2659_RS37675) and unknown gene | -
3-hydroxyacyl-CoA dehydratase (3-hydroxyoctanoyl-CoA) | (S)-3-Hydroxyoctanoyl-CoA <-> Water + trans-Oct-2-enoyl-CoA | cytosol | 4.2.1.17 | SEEE2659_RS37675 or SEEE2659_RS40270 | -
3-hydroxyacyl-CoA dehydrogenase (3-oxodecanoyl-CoA) | 3-Oxodecanoyl-CoA + proton + Nicotinamide adenine dinucleotide - reduced <-> (S)-3-Hydroxydecanoyl-CoA + Nicotinamide adenine dinucleotide | cytosol | 1.1.1.35 | (SEEE2659_RS37675 or SEEE2659_RS40270) and unknown gene | -
3-hydroxyacyl-CoA dehydratase (3-hydroxydecanoyl-CoA) | (S)-3-Hydroxydecanoyl-CoA <-> trans-Dec-2-enoyl-CoA + Water | cytosol | 4.2.1.17 | SEEE2659_RS37675 or SEEE2659_RS40270 | -
3-hydroxyacyl-CoA dehydrogenase (3-oxododecanoyl-CoA) | 3-Oxododecanoyl-CoA + proton + Nicotinamide adenine dinucleotide - reduced <-> (S)-3-Hydroxydodecanoyl-CoA + Nicotinamide adenine dinucleotide | cytosol | 1.1.1.35 | unknown gene and (SEEE2659_RS37675 or SEEE2659_RS40270) | -
3-hydroxyacyl-CoA dehydratase (3-hydroxydodecanoyl-CoA) | (S)-3-Hydroxydodecanoyl-CoA <-> trans-Dodec-2-enoyl-CoA + Water | cytosol | 4.2.1.17 | SEEE2659_RS40270 or SEEE2659_RS37675 | -
3-hydroxyacyl-CoA dehydrogenase (3-oxotetradecanoyl-CoA) | 3-Oxotetradecanoyl-CoA + proton + Nicotinamide adenine dinucleotide - reduced <-> (S)-3-Hydroxytetradecanoyl-CoA + Nicotinamide adenine dinucleotide | cytosol | 1.1.1.35 | (SEEE2659_RS37675 or SEEE2659_RS40270) and unknown gene | -
3-hydroxyacyl-CoA dehydratase (3-hydroxytetradecanoyl-CoA) | (S)-3-Hydroxytetradecanoyl-CoA <-> Water + trans-Tetradec-2-enoyl-CoA | cytosol | 4.2.1.17 | SEEE2659_RS40270 or SEEE2659_RS37675 | -
3-hydroxyacyl-CoA dehydrogenase (3-oxohexadecanoyl-CoA) | 3-oxopalmitoyl-CoA(4-) + proton + Nicotinamide adenine dinucleotide - reduced <-> (S)-3-Hydroxyhexadecanoyl-CoA + Nicotinamide adenine dinucleotide | cytosol | 1.1.1.35 | unknown gene and (SEEE2659_RS37675 or SEEE2659_RS40270) | -
3-hydroxyacyl-CoA dehydratase (3-hydroxyhexadecanoyl-CoA) | (S)-3-Hydroxyhexadecanoyl-CoA <-> Water + trans-Hexadec-2-enoyl-CoA | cytosol | 4.2.1.17 | SEEE2659_RS37675 or SEEE2659_RS40270 | -
3-hydroxyadipyl-CoA dehydrogenase (NADH) | (3S)-3-Hydroxyadipyl-CoA + Nicotinamide adenine dinucleotide -> proton + Nicotinamide adenine dinucleotide - reduced + 3-Oxoadipyl-CoA | cytosol | 1.1.1.35 | (SEEE2659_RS40270 or SEEE2659_RS37675) and unknown gene | -

Subsystem: Fatty acid synthesis